Pathway: Folate transport and metabolism - Pseudomonas sp. JY-Q
KEGG pathway psjy04981
Organism: Pseudomonas sp. JY-Q (Prokaryotes > Bacteria > other Gammaproteobacteria > Pseudomonas)
Projected from a reference pathway through KEGG orthologs, so not all of it need apply to this organism.
Class: Organismal Systems > Digestive system

[Genes]
AA098_00955: 5-formyltetrahydrofolate cyclo-ligase [K01934; EC 6.3.3.2]
AA098_01315: diacylglycerol kinase [K00287; EC 1.5.1.3]
glyA (AA098_24090): serine hydroxymethyltransferase [K00600; EC 2.1.2.1]
glyA (AA098_25980): serine hydroxymethyltransferase [K00600; EC 2.1.2.1]
thyA (AA098_01270): thymidylate synthase [K00560; EC 2.1.1.45]
AA098_10655: methionine synthase [K00548; EC 2.1.1.13]
